Pathway: Folate biosynthesis - Leisingera sp. M523
KEGG pathway leim00790
Organism: Leisingera sp. M523 (Prokaryotes > Bacteria > Alphaproteobacteria > Leisingera)
The steps and any description are KEGG's general ones. This genome's genes are matched to them by orthology.
Class: Metabolism > Metabolism of cofactors and vitamins

[Tetrahydrofolate biosynthesis, GTP => THF (module M00126, complete in this genome)]
1. GTP => Formamidopyrimidine nucleoside triphosphate. GTP + H2O <=> Formamidopyrimidine nucleoside triphosphate (R00428, EC 3.5.4.16). Catalysed by GTP cyclohydrolase IB: folE2 (K3557_10440).
2. Formamidopyrimidine nucleoside triphosphate => 2,5-Diaminopyrimidine nucleoside triphosphate. Formamidopyrimidine nucleoside triphosphate + H2O <=> 2,5-Diaminopyrimidine nucleoside triphosphate + Formate (R05046, EC 3.5.4.16). Catalysed by GTP cyclohydrolase IB: folE2.
3. 2,5-Diaminopyrimidine nucleoside triphosphate <=> 2,5-Diamino-6-(5'-triphosphoryl-3',4'-trihydroxy-2'-oxopentyl)-amino-4-oxopyrimidine (R05048, EC 3.5.4.16). Catalysed by GTP cyclohydrolase IB: folE2.
4. 2,5-Diamino-6-(5'-triphosphoryl-3',4'-trihydroxy-2'-oxopentyl)-amino-4-oxopyrimidine => 7,8-Dihydroneopterin 3'-triphosphate. 7,8-Dihydroneopterin 3'-triphosphate + H2O <=> 2,5-Diamino-6-(5'-triphosphoryl-3',4'-trihydroxy-2'-oxopentyl)-amino-4-oxopyrimidine (R04639, EC 3.5.4.16). Catalysed by GTP cyclohydrolase IB: folE2.
5. 7,8-Dihydroneopterin 3'-triphosphate => Dihydroneopterin phosphate. 7,8-Dihydroneopterin 3'-triphosphate + H2O <=> Dihydroneopterin phosphate + Diphosphate (R04638, EC 3.6.1.67). Catalysed by dihydroneopterin triphosphate diphosphatase: K3557_02995.
6. Dihydroneopterin phosphate => 7,8-Dihydroneopterin. Reaction R04621. No gene is listed for this step.
7. 7,8-Dihydroneopterin => 6-(Hydroxymethyl)-7,8-dihydropterin. 7,8-Dihydroneopterin <=> Glycolaldehyde + 6-(Hydroxymethyl)-7,8-dihydropterin (R03504, EC 4.1.2.25). Catalysed by 7,8-dihydroneopterin aldolase/epimerase/oxygenase: K3557_03500.
8. 6-(Hydroxymethyl)-7,8-dihydropterin => 6-Hydroxymethyl-7,8-dihydropterin diphosphate. ATP + 6-(Hydroxymethyl)-7,8-dihydropterin <=> AMP + 6-Hydroxymethyl-7,8-dihydropterin diphosphate (R03503, EC 2.7.6.3). Catalysed by 2-amino-4-hydroxy-6-hydroxymethyldihydropteridine diphosphokinase: folK (K3557_17055).
9. From the product of step 7: 6-(Hydroxymethyl)-7,8-dihydropterin => Dihydropteroate. 6-(Hydroxymethyl)-7,8-dihydropterin + 4-Aminobenzoate <=> Dihydropteroate + H2O (R03066, EC 2.5.1.15). Catalysed by dihydropteroate synthase: folP (K3557_03505).
10. From the product of step 8: 6-Hydroxymethyl-7,8-dihydropterin diphosphate => Dihydropteroate. 6-Hydroxymethyl-7,8-dihydropterin diphosphate + 4-Aminobenzoate <=> Diphosphate + Dihydropteroate (R03067, EC 2.5.1.15). Catalysed by dihydropteroate synthase: folP.
11. Dihydropteroate => Dihydrofolate. ATP + Dihydropteroate + L-Glutamate <=> ADP + Orthophosphate + Dihydrofolate (R02237, EC 6.3.2.12, 6.3.2.17). Catalysed by dihydrofolate synthase / folylpolyglutamate synthase: K3557_20125.
12. Dihydrofolate <=> Tetrahydrofolate. Tetrahydrofolate + NAD+ <=> Dihydrofolate + NADH + H+ (R00936, EC 1.5.1.3). Catalysed by dihydrofolate reductase: K3557_05790. Alternatively: Tetrahydrofolate + NADP+ <=> Dihydrofolate + NADPH + H+ (R00939, EC 1.5.1.3). Catalysed by dihydrofolate reductase: K3557_05790.

[PreQ1 biosynthesis, GTP => 7-Aminomethyl-7-deazaguanine (module M00988, complete in this genome)]
1. GTP => Formamidopyrimidine nucleoside triphosphate. Reaction R00428 (folE2), as in step 1 of module M00126.
2. Formamidopyrimidine nucleoside triphosphate => 2,5-Diaminopyrimidine nucleoside triphosphate. Reaction R05046 (folE2), as in step 2 of module M00126.
3. 2,5-Diaminopyrimidine nucleoside triphosphate => 2,5-Diamino-6-(5'-triphosphoryl-3',4'-trihydroxy-2'-oxopentyl)-amino-4-oxopyrimidine. Reaction R05048 (folE2), as in step 3 of module M00126.
4. 2,5-Diamino-6-(5'-triphosphoryl-3',4'-trihydroxy-2'-oxopentyl)-amino-4-oxopyrimidine => 7,8-Dihydroneopterin 3'-triphosphate. Reaction R04639 (folE2), as in step 4 of module M00126.
5. 7,8-Dihydroneopterin 3'-triphosphate => 6-Carboxy-5,6,7,8-tetrahydropterin. 7,8-Dihydroneopterin 3'-triphosphate + H2O <=> 6-Carboxy-5,6,7,8-tetrahydropterin + Acetaldehyde + Triphosphate (R09959, EC 4.1.2.50). Catalysed by 6-pyruvoyltetrahydropterin/6-carboxytetrahydropterin synthase: queD (K3557_10495).
6. 6-Carboxy-5,6,7,8-tetrahydropterin => 7-Carboxy-7-carbaguanine. 6-Carboxy-5,6,7,8-tetrahydropterin <=> 7-Carboxy-7-carbaguanine + Ammonia (R10002, EC 4.3.99.3). Catalysed by 7-carboxy-7-deazaguanine synthase: queE (K3557_10500).
7. 7-Carboxy-7-carbaguanine => 7-Cyano-7-carbaguanine. 2 ATP + Ammonia + 7-Carboxy-7-carbaguanine <=> 2 AMP + 2 Diphosphate + 7-Cyano-7-carbaguanine (R09978, EC 6.3.4.20). Catalysed by 7-cyano-7-deazaguanine synthase: queC (K3557_10490).
8. 7-Cyano-7-carbaguanine => 7-Aminomethyl-7-carbaguanine. 7-Aminomethyl-7-carbaguanine + 2 NADP+ <=> 7-Cyano-7-carbaguanine + 2 NADPH + 2 H+ (R07605, EC 1.7.1.13). Catalysed by 7-cyano-7-deazaguanine reductase: queF (K3557_10505).

[Molybdenum cofactor biosynthesis, GTP => molybdenum cofactor (module M00880, complete in this genome)]
1. GTP => (8S)-3',8-Cyclo-7,8-dihydroguanosine 5'-triphosphate. GTP + S-Adenosyl-L-methionine + Reduced acceptor <=> (8S)-3',8-Cyclo-7,8-dihydroguanosine 5'-triphosphate + 5'-Deoxyadenosine + L-Methionine + Acceptor (R09394, EC 4.1.99.22). Catalysed by GTP 3',8-cyclase: moaA (K3557_11525).
2. (8S)-3',8-Cyclo-7,8-dihydroguanosine 5'-triphosphate => Precursor Z. (8S)-3',8-Cyclo-7,8-dihydroguanosine 5'-triphosphate + H2O <=> Precursor Z + Diphosphate (R11372, EC 4.6.1.17). Catalysed by cyclic pyranopterin monophosphate synthase: moaC (K3557_08215).
3. Precursor Z => Molybdopterin. Precursor Z + 2 Thiocarboxy-[sulfur-carrier protein] <=> Molybdopterin + 2 Sulfur-carrier protein (R09395, EC 2.8.1.12). Catalysed by molybdopterin synthase catalytic subunit: K3557_14705.
4. Molybdopterin => Adenylated molybdopterin. ATP + Molybdopterin <=> Diphosphate + Adenylated molybdopterin (R09726, EC 2.7.7.75). Catalysed by molybdopterin adenylyltransferase: moaB (K3557_14595).
5. Adenylated molybdopterin => Molybdoenzyme molybdenum cofactor. Adenylated molybdopterin + Molybdate <=> Molybdoenzyme molybdenum cofactor + AMP + H2O (R09735, EC 2.10.1.1). Catalysed by molybdopterin molybdotransferase: K3557_08210, K3557_14505.

[Further reactions]
  GTP => 2,5-Diamino-6-(5-phospho-D-ribosylamino)pyrimidin-4(3H)-one. GTP + 4 H2O <=> Formate + 2,5-Diamino-6-(5-phospho-D-ribosylamino)pyrimidin-4(3H)-one + 2 Orthophosphate (R00425, EC 3.5.4.25). Catalysed by GTP cyclohydrolase II: ribA (K3557_19660); 3,4-dihydroxy 2-butanone 4-phosphate synthase / GTP cyclohydrolase II: ribB (K3557_12325).
  7,8-Dihydroneopterin 3'-triphosphate => 6-Pyruvoyltetrahydropterin. 7,8-Dihydroneopterin 3'-triphosphate <=> 6-Pyruvoyltetrahydropterin + Triphosphate (R04286, EC 4.2.3.12). Catalysed by 6-pyruvoyltetrahydropterin/6-carboxytetrahydropterin synthase: queD.
  7,8-Dihydroneopterin => 7,8-Dihydroxanthopterin. 7,8-Dihydroneopterin + Oxygen <=> 7,8-Dihydroxanthopterin + Formate + Glycolaldehyde (R11037, EC 1.13.11.81). Catalysed by 7,8-dihydroneopterin aldolase/epimerase/oxygenase: K3557_03500.
  7,8-Dihydroneopterin <=> 7,8-Dihydromonapterin (R11073, EC 5.1.99.8). Catalysed by 7,8-dihydroneopterin aldolase/epimerase/oxygenase: K3557_03500.
  Dihydrofolate <=> Folate. Dihydrofolate + NAD+ <=> Folate + NADH + H+ (R02235, EC 1.5.1.3). Catalysed by dihydrofolate reductase: K3557_05790.
  Folate => Tetrahydrofolate. Tetrahydrofolate + 2 NAD+ <=> Folate + 2 NADH + 2 H+ (R00937, EC 1.5.1.3). Catalysed by dihydrofolate reductase: K3557_05790.
  Tetrahydrofolate <=> THF-L-glutamate. ATP + Tetrahydrofolate + L-Glutamate <=> ADP + Orthophosphate + THF-L-glutamate (R00942, EC 6.3.2.17). Catalysed by dihydrofolate synthase / folylpolyglutamate synthase: K3557_20125.
  Folate => Tetrahydrofolate. Tetrahydrofolate + 2 NADP+ <=> Folate + 2 NADPH + 2 H+ (R00940, EC 1.5.1.3). Catalysed by dihydrofolate reductase: K3557_05790.
  Dihydrofolate <=> Folate. Dihydrofolate + NADP+ <=> Folate + NADPH + H+ (R02236, EC 1.5.1.3). Catalysed by dihydrofolate reductase: K3557_05790.
  4a-Hydroxytetrahydrobiopterin => Dihydrobiopterin. 4a-Hydroxytetrahydrobiopterin <=> Dihydrobiopterin + H2O (R04734, EC 4.2.1.96). Catalysed by 4a-hydroxytetrahydrobiopterin dehydratase: K3557_15985.
  7,8-Dihydrobiopterin => Tetrahydrobiopterin. Tetrahydrobiopterin + NADP+ <=> 7,8-Dihydrobiopterin + NADPH + H+ (R11765, EC 1.5.1.3). Catalysed by dihydrofolate reductase: K3557_05790.
  Molybdoenzyme molybdenum cofactor => Guanylyl molybdenum cofactor. Molybdoenzyme molybdenum cofactor + GTP <=> Guanylyl molybdenum cofactor + Diphosphate (R11581, EC 2.7.7.77). Catalysed by molybdenum cofactor guanylyltransferase: mobA (K3557_14515).
  Chorismate => 4-Amino-4-deoxychorismate. Chorismate + L-Glutamine <=> 4-Amino-4-deoxychorismate + L-Glutamate (R01716, EC 2.6.1.85). Catalysed by para-aminobenzoate synthetase component I: K3557_04325.
  4-Amino-4-deoxychorismate => 4-Aminobenzoate. 4-Amino-4-deoxychorismate <=> 4-Aminobenzoate + Pyruvate (R05553, EC 4.1.3.38). Catalysed by 4-amino-4-deoxychorismate lyase: K3557_04330.
  THF-polyglutamate <=> THF-polyglutamate. ATP + THF-polyglutamate(n) + L-Glutamate <=> ADP + Orthophosphate + THF-polyglutamate(n+1) (R04241, EC 6.3.2.17). Catalysed by dihydrofolate synthase / folylpolyglutamate synthase: K3557_20125.

[Other genes on the map]
  K3557_07230
  K3557_11045

[Modules complete in this genome]
  Tetrahydrofolate biosynthesis, GTP => THF (M00126)
  Molybdenum cofactor biosynthesis, GTP => molybdenum cofactor (M00880)
  PreQ1 biosynthesis, GTP => 7-Aminomethyl-7-deazaguanine (M00988)
